One subsystem of AGORA 1.03 Staphylococcus xylosus DMB3-Bh1, a genome-scale metabolic model of Staphylococcus xylosus DMB3-Bh1: 162 reactions and 31 genes (part 1 of 2).

- 14-methyl-hexa-decanoyl-ACP + Coenzyme A <=> acyl carrier protein + fa12coa,Anteiso-C17:0 CoA Anteisoheptadecanoyl-CoA in the cytosol. 14-methyl-hexa-decanoyl-ACP[acyl-carrier-protein] transferase, encoded by g.245259.CDS.1655 or g.245259.CDS.2292 or g.245259.CDS.143.
- 2-methylbutanoyl-CoA(4-) + acyl carrier protein <=> 2-methylbutanoyl-ACP,2-methylbutyryl-ACP + Coenzyme A in the cytosol. 2-methylbutanoyl-CoA[acyl-carrier-protein] transferase, encoded by g.245259.CDS.143 or g.245259.CDS.2292 or g.245259.CDS.1655.
- 12-methyl-tetra-decanoyl-ACP + Coenzyme A <=> acyl carrier protein + fa4coa,Anteiso-C15:0 CoA Anteisopentadecanoyl-CoA in the cytosol. 12-methyl-tetra-decanoyl-ACP[acyl-carrier-protein] transferase, encoded by g.245259.CDS.1655 or g.245259.CDS.143 or g.245259.CDS.2292.
- acyl carrier protein + isobutyryl-CoA(4-) <=> 2-methylpropionyl-ACP,isobutyryl-ACP + Coenzyme A in the cytosol. 2-methylpropionyl-CoA[acyl-carrier-protein] transferase, encoded by g.245259.CDS.2292 or g.245259.CDS.143 or g.245259.CDS.1655.
- 14-methyl-pentadecanoyl-ACP + Coenzyme A <=> acyl carrier protein + fa6coa,Iso-C16:0 CoA Isohexadecanoyl-CoA in the cytosol. 14-methyl-pentadecanoyl-ACP[acyl-carrier-protein] transferase, encoded by g.245259.CDS.1655 or g.245259.CDS.143 or g.245259.CDS.2292.
- 15-methyl-hexa-decanoyl-ACP + Coenzyme A <=> acyl carrier protein + fa11coa, Iso-C17:0 CoA Isoheptadecanoyl-CoA in the cytosol. 15-methyl-hexa-decanoyl-ACP[acyl-carrier-protein] transferase, encoded by g.245259.CDS.143 or g.245259.CDS.2292 or g.245259.CDS.1655.
- 13-methyl-tetra-decanoyl-ACP + Coenzyme A <=> acyl carrier protein + fa3coa,Iso-C15:0 CoA Isopentadecanoyl-CoA in the cytosol. 13-methyl-tetra-decanoyl-ACP[acyl-carrier-protein] transferase, encoded by g.245259.CDS.1655 or g.245259.CDS.2292 or g.245259.CDS.143.
- 12-methyl-tridecanoyl-ACP + Coenzyme A <=> acyl carrier protein + fa1coa,Iso-C14:0 CoA Isotetradecanoyl-CoA in the cytosol. 12-methyl-tridecanoyl-ACP[acyl-carrier-protein] transferase, encoded by g.245259.CDS.143 or g.245259.CDS.2292 or g.245259.CDS.1655.
- acyl carrier protein + Isovaleryl-CoA <=> 3-methylbutanoyl-ACP,isovaleryl-ACP + Coenzyme A in the cytosol. 3-methylbutanoyl-CoA[acyl-carrier-protein] transferase, encoded by g.245259.CDS.2292 or g.245259.CDS.143 or g.245259.CDS.1655.
- Coenzyme A + Palmitoyl-ACP (n-C16:0ACP) <=> acyl carrier protein + Palmitoyl-CoA (n-C16:0CoA) in the cytosol. hexadecanoyl-ACP[acyl-carrier-protein] transferase, encoded by g.245259.CDS.1655 or g.245259.CDS.143 or g.245259.CDS.2292.
- Coenzyme A + Octadecanoyl-ACP (n-C18:0ACP) <=> acyl carrier protein + Stearoyl-CoA (n-C18:0CoA) in the cytosol. stearyl-ACP[acyl-carrier-protein] transferase, encoded by g.245259.CDS.143 or g.245259.CDS.2292 or g.245259.CDS.1655.
- Coenzyme A + Myristoyl-ACP (n-C14:0ACP) <=> acyl carrier protein + Tetradecanoyl-CoA (n-C14:0CoA) in the cytosol. tetradecanoyl-ACP[acyl-carrier-protein] transferase, encoded by g.245259.CDS.2292 or g.245259.CDS.143 or g.245259.CDS.1655.
- 1-tetradecanoyl-sn-glycerol 3-phosphate + Tetradecanoyl-CoA (n-C14:0CoA) => Coenzyme A + 1,2-ditetradecanoyl-sn-glycerol 3-phosphate in the cytosol. myristoyl-1-acylglycerol-3-phosphate O-acyltransferase, encoded by g.245259.CDS.1098.
- CTP + proton + 1,2-ditetradecanoyl-sn-glycerol 3-phosphate => CDP-1,2-ditetradecanoylglycerol + Diphosphate in the cytosol. CDP-diacylglycerol synthetase (n-C14:0) (EC 2.7.7.41), encoded by g.245259.CDS.1019.
- CDP-1,2-ditetradecanoylglycerol + Glycerol 3-phosphate => CMP + proton + Phosphatidylglycerophosphate (ditetradecanoyl, n-C14:0) in the cytosol. Phosphatidylglycerol synthase (n-C14:0), encoded by g.245259.CDS.1780.
- 1-octadecanoyl-sn-glycerol 3-phosphate + Stearoyl-CoA (n-C18:0CoA) => Coenzyme A + 1,2-dioctadecanoyl-sn-glycerol 3-phosphate in the cytosol. stearoyl-1-acylglycerol-3-phosphate O-acyltransferase, encoded by g.245259.CDS.1098.
- CTP + proton + 1,2-dioctadecanoyl-sn-glycerol 3-phosphate => CDP-1,2-dioctadecanoylglycerol + Diphosphate in the cytosol. CDP-diacylglycerol synthetase (n-C18:0) (EC 2.7.7.41), encoded by g.245259.CDS.1019.
- CDP-1,2-dioctadecanoylglycerol + Glycerol 3-phosphate => CMP + proton + Phosphatidylglycerophosphate (dioctadecanoyl, n-C18:0) in the cytosol. Phosphatidylglycerol synthase (n-C18:0) (EC 2.7.8.5), encoded by g.245259.CDS.1780.
- Water + Phosphatidylglycerophosphate (dioctadecanoyl, n-C18:0) => Phosphatidylglycerol (dioctadecanoyl, n-C18:0) + hydrogenphosphate in the cytosol. phosphatidylglycerol phosphate phosphatase (n-C18:0) (EC 3.1.3.27), encoded by unknown gene.
- 2 Phosphatidylglycerol (dioctadecanoyl, n-C18:0) <=> cardiolipin (tetraoctadecanoyl, n-C18:0) + Glycerol in the cytosol. stearoyl-cardiolipin synthase, encoded by g.245259.CDS.406 or g.245259.CDS.867.
- 2 Phosphatidylglycerol (ditetradecanoyl, n-C14:0) <=> cardiolipin (tetratetradecanoyl, n-C14:0) + Glycerol in the cytosol. myristoyl-cardiolipin synthase, encoded by g.245259.CDS.867 or g.245259.CDS.406.
- 2 Phosphatidylglycerol (dihexadecanoyl, n-C16:0) <=> cardiolipin (tetrahexadecanoyl, n-C16:0) + Glycerol in the cytosol. palmitoyl-cardiolipin synthase, encoded by g.245259.CDS.867 or g.245259.CDS.406.
- 2 Phosphatidylglycerol (12-methyl-tetradecanoyl, anteiso-C15) <=> cardiolipin (12-methyl-tetradecanoyl, anteiso-C15) + Glycerol in the cytosol. anteisopentadecanoyl-cardiolipin synthase, encoded by g.245259.CDS.406 or g.245259.CDS.867.
- 2 Phosphatidylglycerol (14-methyl-hexadecanoyl, anteiso-C17) <=> cardiolipin (14-methyl-hexadecanoyl, anteiso-C17) + Glycerol in the cytosol. anteisoheptadecanoyl-cardiolipin synthase, encoded by g.245259.CDS.406 or g.245259.CDS.867.
- 2 Phosphatidylglycerol (12-methyltridecanoyl, iso-C14) <=> cardiolipin (12-methyl-tridecanoyl, iso-C14) + Glycerol in the cytosol. isotetradecanoyl-cardiolipin synthase, encoded by g.245259.CDS.406 or g.245259.CDS.867.
- 2 Phosphatidylglycerol (13-methyltetradecanoyl, iso-C15) <=> cardiolipin (13-methyl-tetradecanoyl, iso-C15) + Glycerol in the cytosol. isopentadecanoyl-cardiolipin synthase, encoded by g.245259.CDS.867 or g.245259.CDS.406.
- 2 Phosphatidylglycerol (14-methylpentadecanoyl, iso-C16) <=> cardiolipin (14-methyl-pentadecanoyl, iso-C16) + Glycerol in the cytosol. isohexadecanoyl-cardiolipin synthase, encoded by g.245259.CDS.406 or g.245259.CDS.867.
- 2 Phosphatidylglycerol (15-methyl-hexadecanoyl, iso-C17) <=> cardiolipin (15-methyl-hexadecanoyl, iso-C17) + Glycerol in the cytosol. isoheptadecanoyl-cardiolipin synthase, encoded by g.245259.CDS.406 or g.245259.CDS.867.
- ATP + Glycerol => ADP + Glycerol 3-phosphate + proton in the cytosol. Glycerol Kinase (EC 2.7.1.30), encoded by g.245259.CDS.1095.
- Dodecanoyl-ACP (n-C12:0ACP) + Glycerol 3-phosphate => 1-acyl-sn-glycerol 3-phosphate(2-) + acyl carrier protein in the cytosol. glycerol-3-phosphate acyltransferase (C12:0) (EC 2.3.1.15), encoded by (g.245259.CDS.1960 or g.245259.CDS.1789) and g.245259.CDS.1144.
- 1-acyl-sn-glycerol 3-phosphate(2-) + Dodecanoyl-ACP (n-C12:0ACP) => acyl carrier protein + 1,2-didodecanoyl-sn-glycerol 3-phosphate in the cytosol. 1-tetradecanoyl-sn-glycerol 3-phosphate O-acyltransferase (n-C12:0) (EC 2.3.1.51), encoded by g.245259.CDS.1098.
- CTP + proton + 1,2-didodecanoyl-sn-glycerol 3-phosphate => CDP-1,2-didodecanoylglycerol + Diphosphate in the cytosol. CDP-diacylglycerol synthetase (n-C12:0) (EC 2.7.7.41), encoded by g.245259.CDS.1019.
- CDP-1,2-didodecanoylglycerol + Glycerol 3-phosphate => CMP + proton + Phosphatidylglycerophosphate (didodecanoyl, n-C12:0) in the cytosol. Phosphatidylglycerol synthase (n-C12:0) (EC 2.7.8.5), encoded by g.245259.CDS.1780.
- 1-acyl-sn-glycerol 3-phosphate(2-) + Water => laurate + Glycerol 3-phosphate + proton in the cytosol. Lysophospholipase L1 (2-acylglycerophosphotidate, n-C12:0), encoded by g.245259.CDS.1452 or g.245259.CDS.1064 or g.245259.CDS.1006.
- Glycerol 3-phosphate + Myristoyl-ACP (n-C14:0ACP) => 1-tetradecanoyl-sn-glycerol 3-phosphate + acyl carrier protein in the cytosol. glycerol-3-phosphate acyltransferase (C14:0) (EC 2.3.1.15), encoded by (g.245259.CDS.1960 or g.245259.CDS.1789) and g.245259.CDS.1144.
- 1-tetradecanoyl-sn-glycerol 3-phosphate + Myristoyl-ACP (n-C14:0ACP) => acyl carrier protein + 1,2-ditetradecanoyl-sn-glycerol 3-phosphate in the cytosol. 1-tetradecanoyl-sn-glycerol 3-phosphate O-acyltransferase (n-C14:0) (EC 2.3.1.51), encoded by g.245259.CDS.1098.
- 1-tetradecanoyl-sn-glycerol 3-phosphate + Water => Glycerol 3-phosphate + proton + tetradecanoate (n-C14:0) in the cytosol. Lysophospholipase L1 (2-acylglycerophosphotidate, n-C14:0), encoded by g.245259.CDS.1064 or g.245259.CDS.1452 or g.245259.CDS.1006.
- Glycerol 3-phosphate + cis-tetradec-7-enoyl-[acyl-carrier protein] (n-C14:1) => 1-tetradec-7-enoyl-sn-glycerol 3-phosphate + acyl carrier protein in the cytosol. glycerol-3-phosphate acyltransferase (C14:1) (EC 2.3.1.15), encoded by g.245259.CDS.1144 and (g.245259.CDS.1789 or g.245259.CDS.1960).
- 1-tetradec-7-enoyl-sn-glycerol 3-phosphate + cis-tetradec-7-enoyl-[acyl-carrier protein] (n-C14:1) => acyl carrier protein + 1,2-ditetradec-7-enoyl-sn-glycerol 3-phosphate in the cytosol. 1-tetradec-7-enoyl-sn-glycerol 3-phosphate O-acyltransferase (n-C14:1) (EC 2.3.1.51), encoded by g.245259.CDS.1098.
- CTP + proton + 1,2-ditetradec-7-enoyl-sn-glycerol 3-phosphate => CDP-1,2-ditetradec-7-enoylglycerol + Diphosphate in the cytosol. CDP-diacylglycerol synthetase (n-C14:1) (EC 2.7.7.41), encoded by g.245259.CDS.1019.
- CDP-1,2-ditetradec-7-enoylglycerol + Glycerol 3-phosphate => CMP + proton + Phosphatidylglycerophosphate (ditetradec-7-enoyl, n-C14:1) in the cytosol. Phosphatidylglycerol synthase (n-C14:1), encoded by g.245259.CDS.1780.
- 1-tetradec-7-enoyl-sn-glycerol 3-phosphate + Water => Glycerol 3-phosphate + proton + tetradecenoate (n-C14:1) in the cytosol. Lysophospholipase L1 (2-acylglycerophosphotidate, n-C14:1), encoded by g.245259.CDS.1452 or g.245259.CDS.1064 or g.245259.CDS.1006.
- Glycerol 3-phosphate + Palmitoyl-ACP (n-C16:0ACP) => 1-hexadecanoyl-sn-glycerol 3-phosphate + acyl carrier protein in the cytosol. glycerol-3-phosphate acyltransferase (C16:0) (EC 2.3.1.15), encoded by (g.245259.CDS.1960 or g.245259.CDS.1789) and g.245259.CDS.1144.
- 1-hexadecanoyl-sn-glycerol 3-phosphate + Palmitoyl-CoA (n-C16:0CoA) => Coenzyme A + 1,2-dihexadecanoyl-sn-glycerol 3-phosphate in the cytosol. palmitoyl-1-acylglycerol-3-phosphate O-acyltransferase, encoded by g.245259.CDS.1098.
- CTP + proton + 1,2-dihexadecanoyl-sn-glycerol 3-phosphate => CDP-1,2-dihexadecanoylglycerol + Diphosphate in the cytosol. CDP-diacylglycerol synthetase (n-C16:0) (EC 2.7.7.41), encoded by g.245259.CDS.1019.
- CDP-1,2-dihexadecanoylglycerol + Glycerol 3-phosphate => CMP + proton + Phosphatidylglycerophosphate (dihexadecanoyl, n-C16:0) in the cytosol. Phosphatidylglycerol synthase (n-C16:0) (EC 2.7.8.5), encoded by g.245259.CDS.1780.
- 1-hexadecanoyl-sn-glycerol 3-phosphate + Palmitoyl-ACP (n-C16:0ACP) => acyl carrier protein + 1,2-dihexadecanoyl-sn-glycerol 3-phosphate in the cytosol. 1-hexadecanoyl-sn-glycerol 3-phosphate O-acyltransferase (n-C16:0) (EC 2.3.1.51), encoded by g.245259.CDS.1098.
- 1-hexadecanoyl-sn-glycerol 3-phosphate + Water => Glycerol 3-phosphate + proton + Hexadecanoate (n-C16:0) in the cytosol. Lysophospholipase L1 (2-acylglycerophosphotidate, n-C16:0), encoded by g.245259.CDS.1452 or g.245259.CDS.1064 or g.245259.CDS.1006.
- Glycerol 3-phosphate + cis-hexadec-9-enoyl-[acyl-carrier protein] (n-C16:1) => 1-hexadec-9-enoyl-sn-glycerol 3-phosphate + acyl carrier protein in the cytosol. glycerol-3-phosphate acyltransferase (C16:1) (EC 2.3.1.15), encoded by g.245259.CDS.1144 and (g.245259.CDS.1960 or g.245259.CDS.1789).
- 1-hexadec-9-enoyl-sn-glycerol 3-phosphate + cis-hexadec-9-enoyl-[acyl-carrier protein] (n-C16:1) => acyl carrier protein + 1,2-dihexadec-9-enoyl-sn-glycerol 3-phosphate in the cytosol. 1-hexadec-7-enoyl-sn-glycerol 3-phosphate O-acyltransferase (n-C16:1) (EC 2.3.1.51), encoded by g.245259.CDS.1098.
- CTP + proton + 1,2-dihexadec-9-enoyl-sn-glycerol 3-phosphate => CDP-1,2-dihexadec-9-enoylglycerol + Diphosphate in the cytosol. CDP-diacylglycerol synthetase (n-C16:1) (EC 2.7.7.41), encoded by g.245259.CDS.1019.
- CDP-1,2-dihexadec-9-enoylglycerol + Glycerol 3-phosphate => CMP + proton + Phosphatidylglycerophosphate (dihexadec-9-enoyl, n-C16:1) in the cytosol. Phosphatidylglycerol synthase (n-C16:1) (EC 2.7.8.5), encoded by g.245259.CDS.1780.
- 1-hexadec-9-enoyl-sn-glycerol 3-phosphate + Water => Glycerol 3-phosphate + proton + Hexadecenoate (n-C16:1) in the cytosol. Lysophospholipase L1 (2-acylglycerophosphotidate, n-C16:1), encoded by g.245259.CDS.1006 or g.245259.CDS.1452 or g.245259.CDS.1064.
- Glycerol 3-phosphate + Octadecanoyl-ACP (n-C18:0ACP) => 1-octadecanoyl-sn-glycerol 3-phosphate + acyl carrier protein in the cytosol. glycerol-3-phosphate acyltransferase (C18:0) (EC 2.3.1.15), encoded by g.245259.CDS.1144 and (g.245259.CDS.1789 or g.245259.CDS.1960).
- 1-octadecanoyl-sn-glycerol 3-phosphate + Octadecanoyl-ACP (n-C18:0ACP) => acyl carrier protein + 1,2-dioctadecanoyl-sn-glycerol 3-phosphate in the cytosol. 1-octadecanoyl-sn-glycerol 3-phosphate O-acyltransferase (n-C18:0) (EC 2.3.1.51), encoded by g.245259.CDS.1098.
- 1-octadecanoyl-sn-glycerol 3-phosphate + Water => Glycerol 3-phosphate + proton + octadecanoate (n-C18:0) in the cytosol. Lysophospholipase L1 (2-acylglycerophosphotidate, n-C18:0), encoded by g.245259.CDS.1006 or g.245259.CDS.1452 or g.245259.CDS.1064.
- Glycerol 3-phosphate + cis-octadec-11-enoyl-[acyl-carrier protein] (n-C18:1) => 1-octadec-11-enoyl-sn-glycerol 3-phosphate + acyl carrier protein in the cytosol. glycerol-3-phosphate acyltransferase (C18:1) (EC 2.3.1.15), encoded by g.245259.CDS.1144 and (g.245259.CDS.1960 or g.245259.CDS.1789).
- 1-octadec-11-enoyl-sn-glycerol 3-phosphate + cis-octadec-11-enoyl-[acyl-carrier protein] (n-C18:1) => acyl carrier protein + 1,2-dioctadec-11-enoyl-sn-glycerol 3-phosphate in the cytosol. 1-octadec-7-enoyl-sn-glycerol 3-phosphate O-acyltransferase (n-C18:1) (EC 2.3.1.51), encoded by g.245259.CDS.1098.
- CTP + proton + 1,2-dioctadec-11-enoyl-sn-glycerol 3-phosphate => CDP-1,2-dioctadec-11-enoylglycerol + Diphosphate in the cytosol. CDP-diacylglycerol synthetase (n-C18:1) (EC 2.7.7.41), encoded by g.245259.CDS.1019.
- CDP-1,2-dioctadec-11-enoylglycerol + Glycerol 3-phosphate => CMP + proton + Phosphatidylglycerophosphate (dioctadec-11-enoyl, n-C18:1) in the cytosol. Phosphatidylglycerol synthase (n-C18:1) (EC 2.7.8.5), encoded by g.245259.CDS.1780.
- 1-octadec-11-enoyl-sn-glycerol 3-phosphate + Water => Glycerol 3-phosphate + proton + octadecenoate (n-C18:1) in the cytosol. Lysophospholipase L1 (2-acylglycerophosphotidate, n-C18:1), encoded by g.245259.CDS.1452 or g.245259.CDS.1064 or g.245259.CDS.1006.
- fa4coa,Anteiso-C15:0 CoA Anteisopentadecanoyl-CoA + Glycerol 3-phosphate + proton => 1-anteisopentadecanoyl-sn-glycerol 3-phosphate (12-methyl-tetradecanoyl, anteiso-C15) + Coenzyme A in the cytosol. anteisopentadecanoyl-glycerol-3-phosphate O-acyltransferase, encoded by g.245259.CDS.1144 and (g.245259.CDS.1960 or g.245259.CDS.1789).
- 1-anteisopentadecanoyl-sn-glycerol 3-phosphate (12-methyl-tetradecanoyl, anteiso-C15) + fa4coa,Anteiso-C15:0 CoA Anteisopentadecanoyl-CoA => Coenzyme A + proton + 1,2-dianteisopentadecanoyl-sn-glycerol 3-phosphate (12-methyl-tetradecanoyl, anteiso-C15) in the cytosol. anteisopentadecanoyl-1-acylglycerol-3-phosphate O-acyltransferase, encoded by g.245259.CDS.1098.
- CTP + proton + 1,2-dianteisopentadecanoyl-sn-glycerol 3-phosphate (12-methyl-tetradecanoyl, anteiso-C15) => CDP-1,2-dianteisopentadecanoylglycerol (12-methyl-tetradecanoyl, anteiso-C15) + Diphosphate in the cytosol. anteisopentadecanoyl-phosphatidate cytidylyltransferase, encoded by g.245259.CDS.1019.
- CDP-1,2-dianteisopentadecanoylglycerol (12-methyl-tetradecanoyl, anteiso-C15) + Glycerol 3-phosphate => CMP + proton + Phosphatidylglycerophosphate (12-methyl-tetradecanoyl, anteiso-C15) in the cytosol. anteisopentadecanoyl-CDPdiacylglycerolsn-glycerol-3-phosphate 3-phosphatidyltransferase, encoded by g.245259.CDS.1780.
- fa12coa,Anteiso-C17:0 CoA Anteisoheptadecanoyl-CoA + Glycerol 3-phosphate => 1-anteisoheptadecanoyl-sn-glycerol 3-phosphate (14-methyl-hexadecanoyl, anteiso-C17) + Coenzyme A in the cytosol. anteisoheptadecanoyl-glycerol-3-phosphate O-acyltransferase, encoded by g.245259.CDS.1144 and (g.245259.CDS.1960 or g.245259.CDS.1789).
- 1-anteisoheptadecanoyl-sn-glycerol 3-phosphate (14-methyl-hexadecanoyl, anteiso-C17) + fa12coa,Anteiso-C17:0 CoA Anteisoheptadecanoyl-CoA => Coenzyme A + 1,2-dianteisoheptadecanoyl-sn-glycerol 3-phosphate (14-methyl-hexadecanoyl, anteiso-C17) in the cytosol. anteisoheptadecanoyl-1-acylglycerol-3-phosphate O-acyltransferase, encoded by g.245259.CDS.1098.
- CTP + proton + 1,2-dianteisoheptadecanoyl-sn-glycerol 3-phosphate (14-methyl-hexadecanoyl, anteiso-C17) => CDP-1,2-dianteisoheptadecanoylglycerol (14-methyl-hexadecanoyl, anteiso-C17) + Diphosphate in the cytosol. anteisoheptadecanoyl-phosphatidate cytidylyltransferase, encoded by g.245259.CDS.1019.
- CDP-1,2-dianteisoheptadecanoylglycerol (14-methyl-hexadecanoyl, anteiso-C17) + Glycerol 3-phosphate => CMP + proton + Phosphatidylglycerophosphate (14-methyl-hexadecanoyl, anteiso-C17) in the cytosol. anteisoheptadecanoyl-CDPdiacylglycerolsn-glycerol-3-phosphate 3-phosphatidyltransferase, encoded by g.245259.CDS.1780.
- Water + Phosphatidylglycerophosphate (14-methyl-hexadecanoyl, anteiso-C17) => Phosphatidylglycerol (14-methyl-hexadecanoyl, anteiso-C17) + hydrogenphosphate in the cytosol. anteisoheptadecanoyl-Phosphatidylglycerophosphate phosphohydrolase, encoded by unknown gene.
- CDP-1,2-dianteisoheptadecanoylglycerol (14-methyl-hexadecanoyl, anteiso-C17) + L-serine => CMP + proton + Phosphatidylserine (14-methyl-hexadecanoyl, anteiso-C17) in the cytosol. anteisoheptadecanoyl-CDPdiacylglycerol-serine O-phosphatidyltransferase, encoded by unknown gene.
- proton + Phosphatidylserine (14-methyl-hexadecanoyl, anteiso-C17) => carbon dioxide + Phosphatidylethanolamine (14-methyl-hexadecanoyl, anteiso-C17) in the cytosol. anteisoheptadecanoyl-phosphatidylserine decarboxylase, encoded by unknown gene.
- Water + 1,2-dianteisoheptadecanoyl-sn-glycerol 3-phosphate (14-methyl-hexadecanoyl, anteiso-C17) => 1,2-Dianteisoheptadecanoyl-sn-glycerol + hydrogenphosphate in the cytosol. anteisoheptadecanoyl-phosphatidic acid phosphatase, no gene assigned.
- 1,2-Dianteisoheptadecanoyl-sn-glycerol + UDPglucose <=> proton + Monoglucosyl-1,2 dianteisoheptadecanoylglycerol + UDP in the cytosol. anteisoheptadecanoyl-UDP-glucosyltransferase (monoglucosyl), encoded by g.245259.CDS.1928.
- Monoglucosyl-1,2 dianteisoheptadecanoylglycerol + UDPglucose <=> Diglucosyl-1,2 dianteisoheptadecanoylglycerol + proton + UDP in the cytosol. anteisoheptadecanoyl-UDP-glucosyltransferase (diglucosyl), encoded by g.245259.CDS.1928.
- 1,2-Dianteisoheptadecanoyl-sn-glycerol + ATP => ADP + proton + 1,2-dianteisoheptadecanoyl-sn-glycerol 3-phosphate (14-methyl-hexadecanoyl, anteiso-C17) in the cytosol. anteisoheptadecanoyl-Diacylglycerol kinase, encoded by g.245259.CDS.1523.
- Glycerol 3-phosphate + proton + fa1coa,Iso-C14:0 CoA Isotetradecanoyl-CoA => 1-isotetradecanoyl-sn-glycerol 3-phosphate (12-methyl-tridecanoyl, iso-C14) + Coenzyme A in the cytosol. isotetradecanoyl-glycerol-3-phosphate O-acyltransferase, encoded by g.245259.CDS.1144 and (g.245259.CDS.1789 or g.245259.CDS.1960).
- 1-isotetradecanoyl-sn-glycerol 3-phosphate (12-methyl-tridecanoyl, iso-C14) + fa1coa,Iso-C14:0 CoA Isotetradecanoyl-CoA => Coenzyme A + proton + 1,2-diisotetradecanoyl-sn-glycerol 3-phosphate (12-methyl-tridecanoyl, iso-C14) in the cytosol. isotetradecanoyl-1-acylglycerol-3-phosphate O-acyltransferase, encoded by g.245259.CDS.1098.
- CTP + proton + 1,2-diisotetradecanoyl-sn-glycerol 3-phosphate (12-methyl-tridecanoyl, iso-C14) => CDP-1,2-diisotetradecanoylglycerol (12-methyl-tridecanoyl, iso-C14) + Diphosphate in the cytosol. isotetradecanoyl-phosphatidate cytidylyltransferase, encoded by g.245259.CDS.1019.
- CDP-1,2-diisotetradecanoylglycerol (12-methyl-tridecanoyl, iso-C14) + Glycerol 3-phosphate => CMP + proton + Phosphatidylglycerophosphate (12-methyltridecanoyl, iso-C14) in the cytosol. isotetradecanoyl-CDPdiacylglycerolsn-glycerol-3-phosphate 3-phosphatidyltransferase, encoded by g.245259.CDS.1780.
- Glycerol 3-phosphate + proton + fa3coa,Iso-C15:0 CoA Isopentadecanoyl-CoA => 1-isopentadecanoyl-sn-glycerol 3-phosphate (13-methyl-tetradecanoyl, iso-C15) + Coenzyme A in the cytosol. isopentadecanoyl-glycerol-3-phosphate O-acyltransferase, encoded by (g.245259.CDS.1960 or g.245259.CDS.1789) and g.245259.CDS.1144.

Subsystem: Glycerophospholipid metabolism